Path2Models BMID000000140920: Ascorbate and aldarate metabolism
Organism: Rahnella aquatilis (strain ATCC 33071 / DSM 4594 / JCM 1683 / NBRC 105701 / NCIMB 13365 / CIP 78.65)
14 reactions and 21 genes.
The model assigns no subsystems; reactions are grouped by the KEGG pathway of their KEGG reaction, so a group may be only a fragment of its pathway. Arrows are two-way because the pipeline did not curate directions.

1. L-ribulose-5-phosphate 4-epimerase (MNXR4588_i), EC 5.1.3.4
   D-xylulose 5-phosphate(2-) <=> L-ribulose 5-phosphate(2-)  (intracellular)
   Genes: Rahaq2_2083 or Rahaq2_0243

2. L-ribulose-5-phosphate 3-epimerase (MNXR5347_i), EC 5.-.-.-, 5.1.3.1, 5.1.3.22
   L-xylulose 5-phosphate(2-) <=> L-ribulose 5-phosphate(2-)  (intracellular)
   Genes: Rahaq2_0242

3. 3-Dehydro-L-gulonate:NADP+ 2-oxidoreductase (MNXR5409_i), EC 1.1.1.130
   H(+) + NADPH + 2,3-diketogulonate <=> NADP(+) + 3-dehydro-L-gulonate  (intracellular)
   Genes: Rahaq2_1145

4. 3-Dehydro-L-gulonate:NAD+ 2-oxidoreductase (MNXR1722_i), EC 1.1.1.130
   H(+) + NADH(2-) + 2,3-diketogulonate <=> 3-dehydro-L-gulonate + NAD(+)  (intracellular)
   Genes: Rahaq2_1145

5. UDP-glucose:NAD+ 6-oxidoreductase (MNXR24865_i), EC 1.1.1.22
   H2O + UDP-D-glucose(2-) + 2 NAD(+) <=> 3 H(+) + 2 NADH(2-) + UDP-alpha-D-glucuronate(3-)  (intracellular)
   Genes: Rahaq2_2029

6. R07671 (MNXR60472_i), EC 2.7.1.69
   ascorbate + Protein N(pi)-phospho-L-histidine <=> Protein histidine + L-ascorbate-6-phosphate  (intracellular)
   Genes: Rahaq2_0178 or Rahaq2_0179 or Rahaq2_0180 or Rahaq2_0238 or Rahaq2_0239 or Rahaq2_0240 or Rahaq2_1320 or Rahaq2_1321 or Rahaq2_1322 or Rahaq2_4728

7. R07677 (MNXR30752_i), EC 3.1.1.-
   H2O + L-ascorbate-6-phosphate <=> H(+) + 3-dehydro-L-gulonate 6-phosphate  (intracellular)
   Genes: Rahaq2_0237

8. 3-dehydro-L-gulonate-6-phosphate carboxy-lyase (MNXR3177_i), EC 4.1.1.85
   H(+) + 3-dehydro-L-gulonate 6-phosphate <=> L-xylulose 5-phosphate(2-) + CO(2)  (intracellular)
   Genes: Rahaq2_0241

9. R03277 (MNXR6097_i), EC 4.1.2.20
   pyruvate + 2-hydroxy-3-oxopropanoate <=> 2-dehydro-3-deoxy-D-glucarate(2-)  (intracellular)
   Genes: Rahaq2_0674

10. D-glucarate hydro-lyase (MNXR17798_i), EC 4.2.1.40
   H2O + 2-dehydro-3-deoxy-D-glucarate(2-) <=> D-glucarate  (intracellular)
   Genes: Rahaq2_3723

11. D-Glucarate hydro-lyase (MNXR2675_i), EC 4.2.1.40
   H2O + 5-dehydro-4-deoxy-D-glucarate(2-) <=> D-glucarate  (intracellular)
   Genes: Rahaq2_3723

12. 5-Dehydro-4-deoxy-D-glucarate tartronate-semialdehyde-lyase (MNXR2674_i), EC 4.1.2.20
   pyruvate + 2-hydroxy-3-oxopropanoate <=> 5-dehydro-4-deoxy-D-glucarate(2-)  (intracellular)
   Genes: Rahaq2_0674

13. galactarate hydro-lyase (5-dehydro-4-deoxy-D-glucarate-forming) (MNXR2498_i), EC 4.2.1.42
   H2O + 5-dehydro-4-deoxy-D-glucarate(2-) <=> D-galactarate  (intracellular)
   Genes: Rahaq2_0672

14. L-Arabinono-1,4-lactone lactonohydrolase (MNXR6260_i), EC 3.1.1.15
   H(+) + L-arabinonate <=> L-arabinono-1,4-lactone + H2O  (intracellular)
   Genes: Rahaq2_1994

Genes: Rahaq2_2083, Rahaq2_0243, Rahaq2_2029, Rahaq2_1145, Rahaq2_0178, Rahaq2_0179, Rahaq2_0180, Rahaq2_0238, Rahaq2_0239, Rahaq2_0240, Rahaq2_1320, Rahaq2_1321, Rahaq2_1322, Rahaq2_4728, Rahaq2_0237, Rahaq2_0241, Rahaq2_0242, Rahaq2_0674, Rahaq2_3723, Rahaq2_0672, Rahaq2_1994